Path2Models BMID000000142786: genome-scale metabolic model of Mycoplasma hyorhinis SK76
Generated automatically from KEGG and MetaCyc with the SuBliMinaL Toolbox for the Path2Models project (PMID 24180668). The file also holds 325 placeholder transport steps without genes, one for each metabolite, which are not listed.

The model has 210 reactions, 593 metabolites and 119 genes. Metabolites by compartment: intracellular 281, extracellular 279, biomass 33.
The model assigns no subsystems; reactions are grouped by the KEGG pathway of their KEGG reaction, so a group may be only a fragment of its pathway. Arrows are two-way because the pipeline did not curate directions.

Subsystems (reactions, genes):
- Purine metabolism: 34, 20
- Glycolysis / Gluconeogenesis: 27, 17
- Pyrimidine metabolism: 25, 24
- Aminoacyl-tRNA biosynthesis: 22, 23
- Pyruvate metabolism: 15, 10
- Pentose phosphate pathway: 14, 9
- Methane metabolism: 12, 13
- Fructose and mannose metabolism: 12, 9
- Carbon fixation in photosynthetic organisms: 11, 8
- Glycerophospholipid metabolism: 11, 9
- One carbon pool by folate: 10, 4
- Citrate cycle (TCA cycle): 9, 5
- Amino sugar and nucleotide sugar metabolism: 8, 6
- Nicotinate and nicotinamide metabolism: 7, 4
- Galactose metabolism: 6, 2
- Folate biosynthesis: 6, 2
- Glycine, serine and threonine metabolism: 5, 4
- Cysteine and methionine metabolism: 5, 7
- Carbon fixation pathways in prokaryotes: 5, 8
- Selenocompound metabolism: 5, 3
- Starch and sucrose metabolism: 4, 3
- Valine, leucine and isoleucine degradation: 4, 5
- Alanine, aspartate and glutamate metabolism: 4, 2
- Reactions with no subsystem: 4, 5
- Pentose and glucuronate interconversions: 3, 3
- Ascorbate and aldarate metabolism: 3, 5
- Cyanoamino acid metabolism: 3, 2
- Propanoate metabolism: 3, 4
- Riboflavin metabolism: 3, 1
- Glyoxylate and dicarboxylate metabolism: 2, 1
- Taurine and hypotaurine metabolism: 2, 2
- Glutathione metabolism: 2, 1
- Glycerolipid metabolism: 2, 3
- Pantothenate and CoA biosynthesis: 2, 2
- Lipoic acid metabolism: 2, 2
- Butanoate metabolism: 2, 5
- Inositol phosphate metabolism: 1, 1
- Porphyrin and chlorophyll metabolism: 1, 1
- Streptomycin biosynthesis: 1, 1
- Butirosin and neomycin biosynthesis: 1, 1
- Biosynthesis of ansamycins: 1, 1

Biomass reaction BIOMASS_REACTION: glycine + L-tyrosine zwitterion + L-aspartate(1-) + L-lysinium(1+) + L-threonine zwitterion + L-isoleucine zwitterion + L-leucine zwitterion + L-valine zwitterion + L-argininium(1+) + L-asparagine zwitterion + glutamate(1-) + L-glutamine zwitterion + L-proline + L-histidine zwitterion + L-alanine zwitterion + L-serine + L-cysteine zwitterion + L-methionine zwitterion + L-phenylalanine + L-tryptophan zwitterion + AMP + GMP(3-) + CMP + UMP(2-) + dAMP + dGMP(2-) + dCMP(2-) + dTMP + glycogen + ATP => ADP + phosphate + biomass